One subsystem of CBS7960 (cdanielmachado/yeast_36_strains), a genome-scale metabolic model of Saccharomyces cerevisiae S288C: 16 reactions.
The model file names no subsystems; reactions are grouped by the subsystem or pathway that their identifiers have in BiGG, VMH, KEGG or MetaCyc, so a group may be only a fragment of its pathway.

1. 6 phospho D glucono 1 5 lactone endoplasmic reticular transport via diffusion
   6-phospho-D-glucono-1,5-lactone [cytosol] ⇌ 6-phospho-D-glucono-1,5-lactone [endoplasmic reticulum]

2. Ceramide 1  C24  endoplasmic reticular transport
   Ceramide 1 Sphinganinen C240 [cytosol] ⇌ Ceramide 1 Sphinganinen C240 [endoplasmic reticulum]

3. Ceramide 1  C26  endoplasmic reticular transport
   Ceramide 1 Sphinganinen C260 [cytosol] ⇌ Ceramide 1 Sphinganinen C260 [endoplasmic reticulum]

4. Ceramide 2  C24  endoplasmic reticular transport
   Ceramide 2 Phytosphingosinen C240 [cytosol] ⇌ Ceramide 2 Phytosphingosinen C240 [endoplasmic reticulum]

5. Ceramide 2  C26  endoplasmic reticular transport
   Ceramide 2 Phytosphingosinen C260 [cytosol] ⇌ Ceramide 2 Phytosphingosinen C260 [endoplasmic reticulum]

6. Dolichol phosphate endoplasmic reticular transport via proton symport
   Dolichol phosphate [cytosol] + H+ [cytosol] ⇌ Dolichol phosphate [endoplasmic reticulum] + H+ [endoplasmic reticulum]

7. Ergosterol endoplasmic reticular transport
   Ergosterol [endoplasmic reticulum] ⇌ Ergosterol [cytosol]

8. Ergosta 5 6 22 24  28  tetraen 3beta ol endoplamic reticular transport
   Ergosta 5 7 22 24 28 tetraen 3beta ol [cytosol] ⇌ Ergosta 5 7 22 24 28 tetraen 3beta ol [endoplasmic reticulum]

9. Glucose 6 phosphate endoplasmic reticular transport via diffusion
   D-Glucose 6-phosphate [cytosol] ⇌ D-Glucose 6-phosphate [endoplasmic reticulum]

10. H2O endoplasmic reticulum transport
   H2O [cytosol] ⇌ H2O [endoplasmic reticulum]

11. Mannan endoplasmic reticulum transport via diffusion
   Mannan [cytosol] ⇌ Mannan [endoplasmic reticulum]

12. O2  transport  endoplasmic reticulum
   O2 [cytosol] ⇌ O2 [endoplasmic reticulum]

13. Phytosphinganine 1 phosphate endoplasmic reticular transport
   Phytosphingosine 1 phosphate [cytosol] → Phytosphingosine 1 phosphate [endoplasmic reticulum]

14. Sphinganine 1 phosphate endoplasmic reticular transport
   Sphinganine 1 phosphate [cytosol] → Sphinganine 1 phosphate [endoplasmic reticulum]

15. Squalene 2 3 epoxide endoplamic reticular transport
   S Squalene 2 3 epoxide [endoplasmic reticulum] ⇌ S Squalene 2 3 epoxide [cytosol]

16. Squalene endoplamic reticular transport
   Squalene [cytosol] ⇌ Squalene [endoplasmic reticulum]

Subsystem: Transport, Endoplasmic Reticular